# Phosphatidylethanolamine Biosynthesis PE(18:4(6Z,9Z,12Z,15Z)/18:1(9Z)) (SMP0131427, PW133095)

Organism: Mus musculus
Category: Metabolite Pathway / Metabolic
Propagated by homology from PW016253

## Description
Phosphatidylethanolamines (PE) are a class of phospholipids that incorporate a phosphoric acid headgroup into a diacylglycerol backbone. They are the second most abundant phospholipid in eukaryotic cell membranes, and contrary to phosphatidylcholine, it is concentrated with phosphatidylserine in the cell membrane's inner leaflet. In Homo sapiens, there exist two phosphatidylethanolamine biosynthesis pathways. In the visualization, all enzymes that are dark green in colour are membrane-localized. The first pathway synthesizes phosphatidylethanolamine from ethanolamine via the Kennedy pathway. First, the cytosol-localized enzyme choline/ethanolamine kinase catalyzes the conversion of choline into phosphocholine. Second, choline-phosphate cytidylyltransferase, localized to the endoplasmic reticulum membrane, catalyzes the conversion of phosphocholine to CDP-choline. Last, choline/ethanolaminephosphotransferase catalyzes phosphatidylcholine biosynthesis from CDP-choline. It requires either magnesium or manganese ions as cofactors. Phosphatidylethanolamine is also synthesized from phosphatidylserine at the mitochondrial inner membrane by phosphatidylserine decarboxylase. Phosphatidylserine, itself, is synthesized using a base-exchange reaction with phosphatidylcholine. This reaction is catalyzed by phosphatidylserine synthase which is located in the endoplasmic reticulum membrane.

## Proteins
Ethanolamine-phosphate cytidylyltransferase (Pcyt2, Q922E4)

## Metabolites
Adenosine diphosphate; Adenosine triphosphate; Carbon dioxide; CDP-ethanolamine; Choline; Cytidine monophosphate; Cytidine triphosphate; DG(18:4(6Z,9Z,12Z,15Z)/18:1(9Z)/0:0); Ethanolamine; Hydrogen Ion; L-Serine; O-Phosphoethanolamine; PC(18:4(6Z,9Z,12Z,15Z)/18:1(9Z)); PE(18:4(6Z,9Z,12Z,15Z)/18:1(9Z)); Phosphatidylcholine; PS(18:4(6Z,9Z,12Z,15Z)/18:1(9Z)); Pyrophosphate

## Reactions among these elements
1. Ethanolamine + Adenosine triphosphate => O-Phosphoethanolamine + Adenosine diphosphate + Hydrogen Ion; enzyme: Choline/ethanolamine kinase (Chka)
2. Cytidine triphosphate + O-Phosphoethanolamine => Pyrophosphate + CDP-ethanolamine; enzyme: Ethanolamine-phosphate cytidylyltransferase (Pcyt2)
3. CDP-ethanolamine + DG(18:4(6Z,9Z,12Z,15Z)/18:1(9Z)/0:0) => Cytidine monophosphate + PE(18:4(6Z,9Z,12Z,15Z)/18:1(9Z)); enzyme: Choline/ethanolaminephosphotransferase
4. PC(18:4(6Z,9Z,12Z,15Z)/18:1(9Z)) + L-Serine => Choline + PS(18:4(6Z,9Z,12Z,15Z)/18:1(9Z)); enzyme: Phosphatidylserine synthase
5. PS(18:4(6Z,9Z,12Z,15Z)/18:1(9Z)) => PE(18:4(6Z,9Z,12Z,15Z)/18:1(9Z)) + Carbon dioxide; enzyme: Phosphatidylserine decarboxylase

## References
PMID 9714798, PMID 10706593, PMID 19468303, PMID 15489334, PMID 21183079, PMID 9516423